Path2Models BMID000000141982: Fructose and mannose metabolism
Organism: Wolinella succinogenes (strain ATCC 29543 / DSM 1740 / LMG 7466 / NCTC 11488 / FDC 602W)
9 reactions and 7 genes.
The model assigns no subsystems; reactions are grouped by the KEGG pathway of their KEGG reaction, so a group may be only a fragment of its pathway. Arrows are two-way because the pipeline did not curate directions.

- D-fructofuranose 1,6-bisphosphate(4-) <=> D-glyceraldehyde 3-phosphate + glycerone phosphate in the intracellular. D-fructose-1,6-bisphosphate D-glyceraldehyde-3-phosphate-lyase (glycerone-phosphate-forming) (EC 4.1.2.13), encoded by WS1280.
- glycerone phosphate <=> D-glyceraldehyde 3-phosphate in the intracellular. D-glyceraldehyde-3-phosphate aldose-ketose-isomerase (EC 5.3.1.1), encoded by WS0424.
- D-glyceraldehyde + glycerone phosphate <=> D-fructofuranose 1-phosphate(2-) in the intracellular. D-Fructose 1-phosphate D-glyceraldehyde-3-phosphate-lyase (EC 4.1.2.13), encoded by WS1280.
- (S)-lactaldehyde + glycerone phosphate <=> L-fuculose 1-phosphate(2-) in the intracellular. L-Fuculose-1-phosphate lactaldehyde-lyase (EC 4.1.2.17), encoded by WS0497.
- H(+) + D-fructofuranose 1,6-bisphosphate(4-) + ADP <=> ATP + beta-D-fructofuranose 6-phosphate(2-) in the intracellular. ATP:D-fructose-6-phosphate 1-phosphotransferase (EC 2.7.1.11), encoded by WS1028 or WS0218.
- H2O + D-fructofuranose 1,6-bisphosphate(4-) <=> beta-D-fructofuranose 6-phosphate(2-) + phosphate in the intracellular. D-Fructose-1,6-bisphosphate 1-phosphohydrolase (EC 3.1.3.11), encoded by WS0218 or WS1028.
- H(+) + D-fructofuranose 1,6-bisphosphate(4-) + phosphate <=> diphosphate(3-) + beta-D-fructofuranose 6-phosphate(2-) in the intracellular. diphosphate:D-fructose-6-phosphate 1-phosphotransferase (EC 2.7.1.90), encoded by WS0218 or WS1028.
- alpha-D-mannose 1-phosphate(2-) <=> D-mannopyranose 6-phosphate(2-) in the intracellular. D-mannose 6-phosphate 1,6-phosphomutase (EC 5.4.2.8), encoded by WS2001.
- H(+) + NADPH + L-sorbose 1-phosphate <=> D-glucitol 6-phosphate + NADP(+) in the intracellular. R03234 (EC 1.1.1.-), encoded by WS0963.

Genes: WS1280, WS0424, WS1028, WS0218, WS2001, WS0497, WS0963